Pathway: Fluorobenzoate degradation - Aminobacter sp. Y103A
KEGG pathway amis00364
Organism: Aminobacter sp. Y103A (Prokaryotes > Bacteria > Alphaproteobacteria > Aminobacter)
Projected from a reference pathway through KEGG orthologs, so not all of it need apply to this organism.
Class: Metabolism > Xenobiotics biodegradation and metabolism

Reactions:
  Bromoxynil => 3,5-Dibromo-4-hydroxybenzamide. Bromoxynil + H2O <=> 3,5-Dibromo-4-hydroxybenzamide (R07780, EC 4.2.1.84). Catalysed by nitrile hydratase subunit alpha: Amn_35590, Amn_pd00440; nitrile hydratase subunit beta: Amn_35580, Amn_pd00430.
  5-Fluoromuconolactone => 2-Maleylacetate. 5-Fluoromuconolactone + H2O <=> 2-Maleylacetate + Hydrofluoric acid (R08120, EC 3.1.1.45). Catalysed by carboxymethylenebutenolidase: Amn_34070, Amn_35990.
  3-Fluoro-cis,cis-muconate <=> 4-Fluoromuconolactone (R08116, EC 5.5.1.1). Catalysed by muconate cycloisomerase: Amn_pa01230.
  4-Fluoromuconolactone => 2-Maleylacetate. 4-Fluoromuconolactone + H2O <=> 2-Maleylacetate + Hydrofluoric acid (R08121, EC 3.1.1.45). Catalysed by carboxymethylenebutenolidase: Amn_34070, Amn_35990.
